One subsystem of KBase model GCF_000255115.2, a genome-scale metabolic model of Desulfosporosinus acidiphilus SJ4: 7 reactions and 8 genes.
The model file names no subsystems; reactions are grouped by the subsystem or pathway that their identifiers have in BiGG, VMH, KEGG or MetaCyc, so a group may be only a fragment of its pathway.

1. propanoyl-CoA:formate C-propanoyltransferase, EC 2.3.1.-, 2.3.1.54
   CoA + 2-Oxobutyrate <-> Formate + Propionyl-CoA  (cytosol)
   Genes: DESACI_RS07505 and DESACI_RS05670 and DESACI_RS05685

2. Propanoate:CoA ligase (ADP-forming), EC 6.2.1.13
   ATP + CoA + Propionate <-> ADP + Phosphate + Propionyl-CoA  (cytosol)
   Genes: DESACI_RS02200 and DESACI_RS09045

3. glycerone-phosphate phosphate-lyase (methylglyoxal-forming), EC 4.2.3.3
   Glycerone-phosphate -> Phosphate + 2-Oxopropanal  (cytosol)
   Genes: DESACI_RS15030

4. ATP:propanoate adenylyltransferase, EC 6.2.1.1, 6.2.1.17
   PPi + Propionyladenylate -> ATP + Propionate  (cytosol)
   Genes: DESACI_RS02200 and DESACI_RS09045

5. ATP:propanoate phosphotransferase, EC 2.7.2.1, 2.7.2.15
   ATP + Propionate <-> ADP + Propionyl phosphate  (cytosol)
   Genes: DESACI_RS17475

6. Propionyladenylate:CoA propionyltransferase, EC 6.2.1.1, 6.2.1.17
   CoA + Propionyladenylate -> AMP + H+ + Propionyl-CoA  (cytosol)
   Genes: DESACI_RS02200 and DESACI_RS09045

7. Acetoacetyl-CoA:acetate CoA-transferase, EC 2.8.3.-, 2.8.3.8
   Acetate + Acetoacetyl-CoA <-> Acetyl-CoA + Acetoacetate  (cytosol)
   Genes: DESACI_RS12410

Subsystem: Propanoate metabolism